C_beijerinckii_13821 (DriesClose/Validation-PaRMMoSaHN): phosphatidylcholine biosynthesis II
Organism: an organism or community that the file does not name
6 reactions and 2 genes.

reaction | equation | compartment | EC | gene rule | PMID
CTP:choline-phosphate cytidylyltransferase | CTP + Phosphocholine <-> PPi + CDPcholine | cytosol | 2.7.7.15 | EGBHEG_07595 | -
CDP-choline:1,2-diacyl-sn-glycerol cholinephosphotransferase | CDPcholine + 1,2-Diacyl-sn-glycerol -> H+ + CMP + Lecithin | cytosol | 2.7.8.2, 2.7.8.16 | EGBHEG_20505 | -
CDP-choline:1-alkyl-2-acetylglycerol cholinephosphotransferase | CDPcholine + 1-Alkyl-2-acetyl-sn-glycerol <-> H+ + CMP + 2-Acetyl-1-alkyl-sn-glycero-3-phosphocholine | cytosol | 2.7.8.2, 2.7.8.16 | EGBHEG_20505 | -
rxn07266 | CDPcholine + 1-Alkyl-2-acylglycerol <-> H+ + CMP + 1-Radyl-2-acyl-sn-glycero-3-phosphocholine | cytosol | 2.7.8.2, 2.7.8.16 | EGBHEG_20505 | -
CTP:choline-phosphate cytidylyltransferase | CTP + 2-Trimethylaminoethylphosphonate <-> PPi + CMP-2-trimethylaminoethylphosphonate | cytosol | 2.7.7.15 | EGBHEG_07595 | -
CMP-N-trimethyl-2-aminoethylphosphonate:1,2-diacylglycerol cholinephosphotransferase | CMP-2-trimethylaminoethylphosphonate + 1,2-Diacyl-sn-glycerol <-> H+ + CMP + Diacylglyceryl-2-trimethylaminoethylphosphonate | cytosol | 2.7.8.2, 2.7.8.16 | EGBHEG_20505 | -

Genes: EGBHEG_07595, EGBHEG_20505